Riboflavin metabolism - Rhodococcus sp. WB1
KEGG pathway rhow00740
Organism: Rhodococcus sp. WB1 (Prokaryotes > Bacteria > Actinomycetota > Rhodococcus)
The steps and any description are KEGG's general ones. This genome's genes are matched to them by orthology.
Class: Metabolism > Metabolism of cofactors and vitamins

Riboflavin biosynthesis, plants and bacteria, GTP => riboflavin/FMN/FAD (module M00125, partly present):
Step 1: GTP => 2,5-Diamino-6-(5-phospho-D-ribosylamino)pyrimidin-4(3H)-one. GTP + 4 H2O <=> Formate + 2,5-Diamino-6-(5-phospho-D-ribosylamino)pyrimidin-4(3H)-one + 2 Orthophosphate (R00425, EC 3.5.4.25). Catalysed by 3,4-dihydroxy 2-butanone 4-phosphate synthase / GTP cyclohydrolase II: A4U64_11640, A4U64_14955.
Step 2: 2,5-Diamino-6-(5-phospho-D-ribosylamino)pyrimidin-4(3H)-one => 5-Amino-6-(5'-phosphoribosylamino)uracil. 2,5-Diamino-6-(5-phospho-D-ribosylamino)pyrimidin-4(3H)-one + H2O <=> 5-Amino-6-(5'-phosphoribosylamino)uracil + Ammonia (R03459, EC 3.5.4.26). Catalysed by diaminohydroxyphosphoribosylaminopyrimidine deaminase / 5-amino-6-(5-phosphoribosylamino)uracil reductase: A4U64_11650.
Step 3: 5-Amino-6-(5'-phosphoribosylamino)uracil => 5-Amino-6-(5'-phospho-D-ribitylamino)uracil. 5-Amino-6-(5'-phospho-D-ribitylamino)uracil + NADP+ <=> 5-Amino-6-(5'-phosphoribosylamino)uracil + NADPH + H+ (R03458, EC 1.1.1.193). Catalysed by diaminohydroxyphosphoribosylaminopyrimidine deaminase / 5-amino-6-(5-phosphoribosylamino)uracil reductase: A4U64_11650.
Step 4: 5-Amino-6-(5'-phospho-D-ribitylamino)uracil => 5-Amino-6-(1-D-ribitylamino)uracil. Reaction R07280. No gene is listed for this step.
Step 5: New starting compound: D-Ribulose 5-phosphate => L-3,4-Dihydroxybutan-2-one 4-phosphate. D-Ribulose 5-phosphate <=> L-3,4-Dihydroxybutan-2-one 4-phosphate + Formate (R07281, EC 4.1.99.12). Catalysed by 3,4-dihydroxy 2-butanone 4-phosphate synthase / GTP cyclohydrolase II: A4U64_11640, A4U64_14955.
Step 6: 5-Amino-6-(1-D-ribitylamino)uracil + L-3,4-Dihydroxybutan-2-one 4-phosphate => 6,7-Dimethyl-8-(D-ribityl)lumazine. 5-Amino-6-(1-D-ribitylamino)uracil + L-3,4-Dihydroxybutan-2-one 4-phosphate <=> 6,7-Dimethyl-8-(D-ribityl)lumazine + 2 H2O + Orthophosphate (R04457, EC 2.5.1.78). Catalysed by 6,7-dimethyl-8-ribityllumazine synthase: A4U64_11635.
Step 7: 6,7-Dimethyl-8-(D-ribityl)lumazine => Riboflavin. 2 6,7-Dimethyl-8-(D-ribityl)lumazine <=> Riboflavin + 5-Amino-6-(1-D-ribitylamino)uracil (R00066, EC 2.5.1.9). Catalysed by riboflavin synthase: A4U64_11645.
Step 8: Riboflavin => FMN. ATP + Riboflavin <=> ADP + FMN (R00549, EC 2.7.1.26). Catalysed by riboflavin kinase / FMN adenylyltransferase: A4U64_13005.
Step 9: FMN => FAD. ATP + FMN <=> Diphosphate + FAD (R00161, EC 2.7.7.2). Catalysed by riboflavin kinase / FMN adenylyltransferase: A4U64_13005.

Further reactions:
  Reduced FMN => Dimethylbenzimidazole. Reduced FMN + Oxygen <=> Dimethylbenzimidazole + D-Erythrose 4-phosphate + H2O (R09083, EC 1.13.11.79). Catalysed by 5,6-dimethylbenzimidazole synthase: A4U64_19490.
  FMN => Reduced FMN. Reduced FMN + NADP+ <=> FMN + NADPH + H+ (R05706, EC 1.5.1.38). Catalysed by FMN reductase: A4U64_14965, A4U64_25370, A4U64_25605.
  Prenol => Dimethylallyl phosphate. Prenol + ATP <=> Dimethylallyl phosphate + ADP (R12897, EC 2.7.1.-). Catalysed by hydroxyethylthiazole kinase: A4U64_09040.
